modelKMX_EST (edkerk/pcSecYeastSpecies): Reactions with no subsystem (part 58 of 107)
Organism: an organism or community that the file does not name
17129 reactions and 738 genes.

reaction | equation | compartment | EC | gene rule | PMID
KLMA_30341 folding into c | KLMA 30341 peptide -> KLMA 30341 folding | cytoplasm | - | - | -
KLMA_30341 Misfolding | KLMA 30341 folding -> KLMA 30341 misfolding | cytoplasm | - | - | -
KLMA_30341 Misfolding | KLMA 30341 misfolding -> KLMA 30341 subunit | cytoplasm | - | - | -
r_KLMA_30341_subunit_degradation | 950 ATP + 950 H2O + KLMA 30341 subunit -> 950 H+ + 950 ADP + 950 phosphate + 42 L-glycine + 46 L-serine + 52 L-glutamate + 18 L-glutamine + 32 L-aspartate + 44 L-alanine + 32 L-asparagine + 28 L-arginine + 46 L-threonine + 17 L-cysteine + 19 L-tryptophan + 16 L-methionine + 67 L-leucine + 47 L-valine + 40 L-isoleucine + 50 L-lysine + 36 L-proline + 20 L-histidine + 37 L-phenylalanine + 43 L-tyrosine | cytoplasm | - | - | -
KLMA_30348_Post_translation_PSTA_sec_RAC_complex | KLMA 30348 peptide -> KLMA 30348 translocate 1 | cytoplasm | - | - | -
KLMA_30348_Post_translation_PSTA_sec_Ssa1_Ydj1_Snl1_complex | ATP + H2O + KLMA 30348 translocate 1 -> H+ + ADP + phosphate + KLMA 30348 translocate 2 | cytoplasm | - | - | -
KLMA_30348_Post_translation_PSTA_sec_SEC61SEC63C_complex | KLMA 30348 translocate 2 -> KLMA 30348 translocate 3 | cytoplasm | - | - | -
KLMA_30349 signal peptide recognition | KLMA 30349 peptide -> KLMA 30349 translocate 1 | cytoplasm | - | - | -
KLMA_30349 signal peptide recognition | KLMA 30349 translocate 1 -> KLMA 30349 translocate 2 | cytoplasm | - | - | -
Biding of KLMA_30349-SRPC-SRC to the translocator SEC61C SRCPC and SRC dissociation | 2 H2O + 2 GTP + KLMA 30349 translocate 2 -> H+ + 2 phosphate + 2 GDP + KLMA 30349 translocate 3 | cytoplasm | - | - | -
Biding of KLMA_30349-SRPC-SRC to the translocator SEC61C alternative SRCPC and SRC dissociation | 2 H2O + 2 GTP + KLMA 30349 translocate 2 -> H+ + 2 phosphate + 2 GDP + KLMA 30349 translocate 3 | cytoplasm | - | - | -
KLMA_30352_Post_translation_PSTA_sec_RAC_complex | KLMA 30352 peptide -> KLMA 30352 translocate 1 | cytoplasm | - | - | -
KLMA_30352_Post_translation_PSTA_sec_Ssa1_Ydj1_Snl1_complex | ATP + H2O + KLMA 30352 translocate 1 -> H+ + ADP + phosphate + KLMA 30352 translocate 2 | cytoplasm | - | - | -
KLMA_30352_Post_translation_PSTA_sec_SEC61SEC63C_complex | KLMA 30352 translocate 2 -> KLMA 30352 translocate 3 | cytoplasm | - | - | -
KLMA_30357 signal peptide recognition | KLMA 30357 peptide -> KLMA 30357 translocate 1 | cytoplasm | - | - | -
KLMA_30357 signal peptide recognition | KLMA 30357 translocate 1 -> KLMA 30357 translocate 2 | cytoplasm | - | - | -
Biding of KLMA_30357-SRPC-SRC to the translocator SEC61C SRCPC and SRC dissociation | 2 H2O + 2 GTP + KLMA 30357 translocate 2 -> H+ + 2 phosphate + 2 GDP + KLMA 30357 translocate 3 | cytoplasm | - | - | -
Biding of KLMA_30357-SRPC-SRC to the translocator SEC61C alternative SRCPC and SRC dissociation | 2 H2O + 2 GTP + KLMA 30357 translocate 2 -> H+ + 2 phosphate + 2 GDP + KLMA 30357 translocate 3 | cytoplasm | - | - | -
KLMA_30365 folding into c | KLMA 30365 peptide -> KLMA 30365 folding | cytoplasm | - | - | -
KLMA_30365 Misfolding | KLMA 30365 folding -> KLMA 30365 misfolding | cytoplasm | - | - | -
KLMA_30365 Misfolding | KLMA 30365 misfolding -> KLMA 30365 subunit | cytoplasm | - | - | -
r_KLMA_30365_subunit_degradation | 445 ATP + 445 H2O + KLMA 30365 subunit -> 445 H+ + 445 ADP + 445 phosphate + 26 L-glycine + 24 L-serine + 26 L-glutamate + 8 L-glutamine + 24 L-aspartate + 25 L-alanine + 13 L-asparagine + 14 L-arginine + 12 L-threonine + 2 L-cysteine + 2 L-tryptophan + 5 L-methionine + 31 L-leucine + 23 L-valine + 25 L-isoleucine + 30 L-lysine + 19 L-proline + 4 L-histidine + 17 L-phenylalanine + 14 L-tyrosine | cytoplasm | - | - | -
KLMA_30370 folding into c | KLMA 30370 peptide -> KLMA 30370 folding | cytoplasm | - | - | -
KLMA_30370 Misfolding | KLMA 30370 folding -> KLMA 30370 misfolding | cytoplasm | - | - | -
KLMA_30370 Misfolding | KLMA 30370 misfolding -> KLMA 30370 subunit | cytoplasm | - | - | -
r_KLMA_30370_subunit_degradation | 911 ATP + 911 H2O + KLMA 30370 subunit -> 911 H+ + 911 ADP + 911 phosphate + 43 L-glycine + 31 L-serine + 46 L-glutamate + 20 L-glutamine + 52 L-aspartate + 50 L-alanine + 39 L-asparagine + 44 L-arginine + 33 L-threonine + 6 L-cysteine + 9 L-tryptophan + 22 L-methionine + 62 L-leucine + 49 L-valine + 39 L-isoleucine + 42 L-lysine + 31 L-proline + 19 L-histidine + 35 L-phenylalanine + 30 L-tyrosine | cytoplasm | - | - | -
KLMA_30378 signal peptide recognition | KLMA 30378 peptide -> KLMA 30378 translocate 1 | cytoplasm | - | - | -
KLMA_30378 signal peptide recognition | KLMA 30378 translocate 1 -> KLMA 30378 translocate 2 | cytoplasm | - | - | -
Biding of KLMA_30378-SRPC-SRC to the translocator SEC61C SRCPC and SRC dissociation | 2 H2O + 2 GTP + KLMA 30378 translocate 2 -> H+ + 2 phosphate + 2 GDP + KLMA 30378 translocate 3 | cytoplasm | - | - | -
Biding of KLMA_30378-SRPC-SRC to the translocator SEC61C alternative SRCPC and SRC dissociation | 2 H2O + 2 GTP + KLMA 30378 translocate 2 -> H+ + 2 phosphate + 2 GDP + KLMA 30378 translocate 3 | cytoplasm | - | - | -
KLMA_30398 folding into c | KLMA 30398 peptide -> KLMA 30398 folding | cytoplasm | - | - | -
KLMA_30398 Misfolding | KLMA 30398 folding -> KLMA 30398 misfolding | cytoplasm | - | - | -
KLMA_30398 Misfolding | KLMA 30398 misfolding -> KLMA 30398 subunit | cytoplasm | - | - | -
r_KLMA_30398_subunit_degradation | 322 ATP + 322 H2O + KLMA 30398 subunit -> 322 H+ + 322 ADP + 322 phosphate + 14 L-glycine + 17 L-serine + 16 L-glutamate + 4 L-glutamine + 22 L-aspartate + 21 L-alanine + 8 L-asparagine + 9 L-arginine + 23 L-threonine + 3 L-cysteine + 5 L-tryptophan + 3 L-methionine + 24 L-leucine + 25 L-valine + 9 L-isoleucine + 17 L-lysine + 11 L-proline + 4 L-histidine + 6 L-phenylalanine + 8 L-tyrosine | cytoplasm | - | - | -
KLMA_30403 folding into c | KLMA 30403 peptide -> KLMA 30403 folding | cytoplasm | - | - | -
KLMA_30403 Misfolding | KLMA 30403 folding -> KLMA 30403 misfolding | cytoplasm | - | - | -
KLMA_30403 Misfolding | KLMA 30403 misfolding -> KLMA 30403 subunit | cytoplasm | - | - | -
r_KLMA_30403_subunit_degradation | 1121 ATP + 1121 H2O + KLMA 30403 subunit -> 1121 H+ + 1121 ADP + 1121 phosphate + 42 L-glycine + 61 L-serine + 61 L-glutamate + 27 L-glutamine + 64 L-aspartate + 66 L-alanine + 41 L-asparagine + 28 L-arginine + 65 L-threonine + 5 L-cysteine + 21 L-tryptophan + 20 L-methionine + 78 L-leucine + 59 L-valine + 38 L-isoleucine + 70 L-lysine + 30 L-proline + 15 L-histidine + 44 L-phenylalanine + 29 L-tyrosine | cytoplasm | - | - | -
KLMA_30405 folding into c | KLMA 30405 peptide -> KLMA 30405 folding | cytoplasm | - | - | -
KLMA_30405 Misfolding | KLMA 30405 folding -> KLMA 30405 misfolding | cytoplasm | - | - | -
KLMA_30405 Misfolding | KLMA 30405 misfolding -> KLMA 30405 subunit | cytoplasm | - | - | -
r_KLMA_30405_subunit_degradation | 322 ATP + 322 H2O + KLMA 30405 subunit -> 322 H+ + 322 ADP + 322 phosphate + 13 L-glycine + 19 L-serine + 16 L-glutamate + 6 L-glutamine + 20 L-aspartate + 13 L-alanine + 14 L-asparagine + 10 L-arginine + 9 L-threonine + 4 L-cysteine + 3 L-tryptophan + 8 L-methionine + 17 L-leucine + 17 L-valine + 22 L-isoleucine + 25 L-lysine + 7 L-proline + 5 L-histidine + 12 L-phenylalanine + 9 L-tyrosine | cytoplasm | - | - | -
KLMA_30412 signal peptide recognition | KLMA 30412 peptide -> KLMA 30412 translocate 1 | cytoplasm | - | - | -
KLMA_30412 signal peptide recognition | KLMA 30412 translocate 1 -> KLMA 30412 translocate 2 | cytoplasm | - | - | -
Biding of KLMA_30412-SRPC-SRC to the translocator SEC61C SRCPC and SRC dissociation | 2 H2O + 2 GTP + KLMA 30412 translocate 2 -> H+ + 2 phosphate + 2 GDP + KLMA 30412 translocate 3 | cytoplasm | - | - | -
Biding of KLMA_30412-SRPC-SRC to the translocator SEC61C alternative SRCPC and SRC dissociation | 2 H2O + 2 GTP + KLMA 30412 translocate 2 -> H+ + 2 phosphate + 2 GDP + KLMA 30412 translocate 3 | cytoplasm | - | - | -
KLMA_30418_Post_translation_PSTA_sec_RAC_complex | KLMA 30418 peptide -> KLMA 30418 translocate 1 | cytoplasm | - | - | -
KLMA_30418_Post_translation_PSTA_sec_Ssa1_Ydj1_Snl1_complex | ATP + H2O + KLMA 30418 translocate 1 -> H+ + ADP + phosphate + KLMA 30418 translocate 2 | cytoplasm | - | - | -
KLMA_30418_Post_translation_PSTA_sec_SEC61SEC63C_complex | KLMA 30418 translocate 2 -> KLMA 30418 translocate 3 | cytoplasm | - | - | -
KLMA_30421_Post_translation_PSTA_sec_RAC_complex | KLMA 30421 peptide -> KLMA 30421 translocate 1 | cytoplasm | - | - | -
KLMA_30421_Post_translation_PSTA_sec_Ssa1_Ydj1_Snl1_complex | ATP + H2O + KLMA 30421 translocate 1 -> H+ + ADP + phosphate + KLMA 30421 translocate 2 | cytoplasm | - | - | -
KLMA_30421_Post_translation_PSTA_sec_SEC61SEC63C_complex | KLMA 30421 translocate 2 -> KLMA 30421 translocate 3 | cytoplasm | - | - | -
KLMA_30426_Post_translation_PSTA_sec_RAC_complex | KLMA 30426 peptide -> KLMA 30426 translocate 1 | cytoplasm | - | - | -
KLMA_30426_Post_translation_PSTA_sec_Ssa1_Ydj1_Snl1_complex | ATP + H2O + KLMA 30426 translocate 1 -> H+ + ADP + phosphate + KLMA 30426 translocate 2 | cytoplasm | - | - | -
KLMA_30426_Post_translation_PSTA_sec_SEC61SEC63C_complex | KLMA 30426 translocate 2 -> KLMA 30426 translocate 3 | cytoplasm | - | - | -
KLMA_30430 signal peptide recognition | KLMA 30430 peptide -> KLMA 30430 translocate 1 | cytoplasm | - | - | -
KLMA_30430 signal peptide recognition | KLMA 30430 translocate 1 -> KLMA 30430 translocate 2 | cytoplasm | - | - | -
Biding of KLMA_30430-SRPC-SRC to the translocator SEC61C SRCPC and SRC dissociation | 2 H2O + 2 GTP + KLMA 30430 translocate 2 -> H+ + 2 phosphate + 2 GDP + KLMA 30430 translocate 3 | cytoplasm | - | - | -
Biding of KLMA_30430-SRPC-SRC to the translocator SEC61C alternative SRCPC and SRC dissociation | 2 H2O + 2 GTP + KLMA 30430 translocate 2 -> H+ + 2 phosphate + 2 GDP + KLMA 30430 translocate 3 | cytoplasm | - | - | -
KLMA_30435 folding into c | KLMA 30435 peptide -> KLMA 30435 folding | cytoplasm | - | - | -
KLMA_30435 Misfolding | KLMA 30435 folding -> KLMA 30435 misfolding | cytoplasm | - | - | -
KLMA_30435 Misfolding | KLMA 30435 misfolding -> KLMA 30435 subunit | cytoplasm | - | - | -
r_KLMA_30435_subunit_degradation | 552 ATP + 552 H2O + KLMA 30435 subunit -> 552 H+ + 552 ADP + 552 phosphate + 33 L-glycine + 35 L-serine + 23 L-glutamate + 15 L-glutamine + 32 L-aspartate + 30 L-alanine + 19 L-asparagine + 18 L-arginine + 22 L-threonine + 4 L-cysteine + 3 L-tryptophan + 9 L-methionine + 47 L-leucine + 34 L-valine + 33 L-isoleucine + 27 L-lysine + 15 L-proline + 10 L-histidine + 8 L-phenylalanine + 9 L-tyrosine | cytoplasm | - | - | -
KLMA_30449 folding into c | KLMA 30449 peptide -> KLMA 30449 folding | cytoplasm | - | - | -
KLMA_30449 Misfolding | KLMA 30449 folding -> KLMA 30449 misfolding | cytoplasm | - | - | -
KLMA_30449 Misfolding | KLMA 30449 misfolding -> KLMA 30449 subunit | cytoplasm | - | - | -
r_KLMA_30449_subunit_degradation | 388 ATP + 388 H2O + KLMA 30449 subunit -> 388 H+ + 388 ADP + 388 phosphate + 19 L-glycine + 24 L-serine + 20 L-glutamate + 9 L-glutamine + 22 L-aspartate + 13 L-alanine + 14 L-asparagine + 12 L-arginine + 21 L-threonine + 2 L-cysteine + 4 L-tryptophan + 7 L-methionine + 32 L-leucine + 19 L-valine + 14 L-isoleucine + 23 L-lysine + 18 L-proline + 4 L-histidine + 13 L-phenylalanine + 10 L-tyrosine | cytoplasm | - | - | -
KLMA_30450 folding into c | KLMA 30450 peptide -> KLMA 30450 folding | cytoplasm | - | - | -
KLMA_30450 Misfolding | KLMA 30450 folding -> KLMA 30450 misfolding | cytoplasm | - | - | -
KLMA_30450 Misfolding | KLMA 30450 misfolding -> KLMA 30450 subunit | cytoplasm | - | - | -
r_KLMA_30450_subunit_degradation | 484 ATP + 484 H2O + KLMA 30450 subunit -> 484 H+ + 484 ADP + 484 phosphate + 11 L-glycine + 29 L-serine + 38 L-glutamate + 15 L-glutamine + 17 L-aspartate + 19 L-alanine + 18 L-asparagine + 19 L-arginine + 10 L-threonine + 14 L-cysteine + 9 L-tryptophan + 11 L-methionine + 32 L-leucine + 24 L-valine + 25 L-isoleucine + 31 L-lysine + 7 L-proline + 10 L-histidine + 18 L-phenylalanine + 17 L-tyrosine | cytoplasm | - | - | -
KLMA_30456 signal peptide recognition | KLMA 30456 peptide -> KLMA 30456 translocate 1 | cytoplasm | - | - | -
KLMA_30456 signal peptide recognition | KLMA 30456 translocate 1 -> KLMA 30456 translocate 2 | cytoplasm | - | - | -
Biding of KLMA_30456-SRPC-SRC to the translocator SEC61C SRCPC and SRC dissociation | 2 H2O + 2 GTP + KLMA 30456 translocate 2 -> H+ + 2 phosphate + 2 GDP + KLMA 30456 translocate 3 | cytoplasm | - | - | -
Biding of KLMA_30456-SRPC-SRC to the translocator SEC61C alternative SRCPC and SRC dissociation | 2 H2O + 2 GTP + KLMA 30456 translocate 2 -> H+ + 2 phosphate + 2 GDP + KLMA 30456 translocate 3 | cytoplasm | - | - | -
KLMA_30461_Post_translation_PSTA_sec_RAC_complex | KLMA 30461 peptide -> KLMA 30461 translocate 1 | cytoplasm | - | - | -
KLMA_30461_Post_translation_PSTA_sec_Ssa1_Ydj1_Snl1_complex | ATP + H2O + KLMA 30461 translocate 1 -> H+ + ADP + phosphate + KLMA 30461 translocate 2 | cytoplasm | - | - | -
KLMA_30461_Post_translation_PSTA_sec_SEC61SEC63C_complex | KLMA 30461 translocate 2 -> KLMA 30461 translocate 3 | cytoplasm | - | - | -
KLMA_30468_Post_translation_PSTA_sec_RAC_complex | KLMA 30468 peptide -> KLMA 30468 translocate 1 | cytoplasm | - | - | -
KLMA_30468_Post_translation_PSTA_sec_Ssa1_Ydj1_Snl1_complex | ATP + H2O + KLMA 30468 translocate 1 -> H+ + ADP + phosphate + KLMA 30468 translocate 2 | cytoplasm | - | - | -
KLMA_30468_Post_translation_PSTA_sec_SEC61SEC63C_complex | KLMA 30468 translocate 2 -> KLMA 30468 translocate 3 | cytoplasm | - | - | -
KLMA_30477 folding into c | KLMA 30477 peptide -> KLMA 30477 folding | cytoplasm | - | - | -
KLMA_30477 Misfolding | KLMA 30477 folding -> KLMA 30477 misfolding | cytoplasm | - | - | -
KLMA_30477 Misfolding | KLMA 30477 misfolding -> KLMA 30477 subunit | cytoplasm | - | - | -
r_KLMA_30477_subunit_degradation | 611 ATP + 611 H2O + KLMA 30477 subunit -> 611 H+ + 611 ADP + 611 phosphate + 31 L-glycine + 39 L-serine + 26 L-glutamate + 22 L-glutamine + 20 L-aspartate + 42 L-alanine + 35 L-asparagine + 10 L-arginine + 28 L-threonine + 4 L-cysteine + 3 L-tryptophan + 9 L-methionine + 46 L-leucine + 35 L-valine + 39 L-isoleucine + 28 L-lysine + 17 L-proline + 10 L-histidine + 15 L-phenylalanine + 12 L-tyrosine | cytoplasm | - | - | -
KLMA_30480_Post_translation_PSTA_sec_RAC_complex | KLMA 30480 peptide -> KLMA 30480 translocate 1 | cytoplasm | - | - | -
KLMA_30480_Post_translation_PSTA_sec_Ssa1_Ydj1_Snl1_complex | ATP + H2O + KLMA 30480 translocate 1 -> H+ + ADP + phosphate + KLMA 30480 translocate 2 | cytoplasm | - | - | -
KLMA_30480_Post_translation_PSTA_sec_SEC61SEC63C_complex | KLMA 30480 translocate 2 -> KLMA 30480 translocate 3 | cytoplasm | - | - | -
KLMA_30485_Post_translation_PSTB_sec_Sgt2_Get4_Get5_complex | KLMA 30485 peptide -> KLMA 30485 translocate 1 | cytoplasm | - | - | -
KLMA_30485_Post_translation_PSTB_sec_Get3_complex | ATP + H2O + KLMA 30485 translocate 1 -> H+ + ADP + phosphate + KLMA 30485 translocate 2 | cytoplasm | - | - | -
KLMA_30491 folding into c | KLMA 30491 peptide -> KLMA 30491 folding | cytoplasm | - | - | -
KLMA_30491 Misfolding | KLMA 30491 folding -> KLMA 30491 misfolding | cytoplasm | - | - | -
KLMA_30491 Misfolding | KLMA 30491 misfolding -> KLMA 30491 subunit | cytoplasm | - | - | -
r_KLMA_30491_subunit_degradation | 663 ATP + 663 H2O + KLMA 30491 subunit -> 663 H+ + 663 ADP + 663 phosphate + 26 L-glycine + 41 L-serine + 33 L-glutamate + 14 L-glutamine + 39 L-aspartate + 39 L-alanine + 26 L-asparagine + 15 L-arginine + 28 L-threonine + L-cysteine + 4 L-tryptophan + 7 L-methionine + 42 L-leucine + 38 L-valine + 36 L-isoleucine + 48 L-lysine + 17 L-proline + 9 L-histidine + 27 L-phenylalanine + 21 L-tyrosine | cytoplasm | - | - | -
KLMA_30497_Post_translation_PSTA_sec_RAC_complex | KLMA 30497 peptide -> KLMA 30497 translocate 1 | cytoplasm | - | - | -
KLMA_30497_Post_translation_PSTA_sec_Ssa1_Ydj1_Snl1_complex | ATP + H2O + KLMA 30497 translocate 1 -> H+ + ADP + phosphate + KLMA 30497 translocate 2 | cytoplasm | - | - | -
KLMA_30497_Post_translation_PSTA_sec_SEC61SEC63C_complex | KLMA 30497 translocate 2 -> KLMA 30497 translocate 3 | cytoplasm | - | - | -
KLMA_30504 folding into c | KLMA 30504 peptide -> KLMA 30504 folding | cytoplasm | - | - | -
KLMA_30504 Misfolding | KLMA 30504 folding -> KLMA 30504 misfolding | cytoplasm | - | - | -
KLMA_30504 Misfolding | KLMA 30504 misfolding -> KLMA 30504 subunit | cytoplasm | - | - | -
r_KLMA_30504_subunit_degradation | 392 ATP + 392 H2O + KLMA 30504 subunit -> 392 H+ + 392 ADP + 392 phosphate + 18 L-glycine + 20 L-serine + 14 L-glutamate + 9 L-glutamine + 26 L-aspartate + 14 L-alanine + 12 L-asparagine + 10 L-arginine + 16 L-threonine + 6 L-cysteine + 3 L-tryptophan + 6 L-methionine + 38 L-leucine + 27 L-valine + 15 L-isoleucine + 23 L-lysine + 12 L-proline + 5 L-histidine + 17 L-phenylalanine + 12 L-tyrosine | cytoplasm | - | - | -
KLMA_30505 signal peptide recognition | KLMA 30505 peptide -> KLMA 30505 translocate 1 | cytoplasm | - | - | -
KLMA_30505 signal peptide recognition | KLMA 30505 translocate 1 -> KLMA 30505 translocate 2 | cytoplasm | - | - | -
Biding of KLMA_30505-SRPC-SRC to the translocator SEC61C SRCPC and SRC dissociation | 2 H2O + 2 GTP + KLMA 30505 translocate 2 -> H+ + 2 phosphate + 2 GDP + KLMA 30505 translocate 3 | cytoplasm | - | - | -
Biding of KLMA_30505-SRPC-SRC to the translocator SEC61C alternative SRCPC and SRC dissociation | 2 H2O + 2 GTP + KLMA 30505 translocate 2 -> H+ + 2 phosphate + 2 GDP + KLMA 30505 translocate 3 | cytoplasm | - | - | -
KLMA_30509_Post_translation_PSTA_sec_RAC_complex | KLMA 30509 peptide -> KLMA 30509 translocate 1 | cytoplasm | - | - | -
KLMA_30509_Post_translation_PSTA_sec_Ssa1_Ydj1_Snl1_complex | ATP + H2O + KLMA 30509 translocate 1 -> H+ + ADP + phosphate + KLMA 30509 translocate 2 | cytoplasm | - | - | -
KLMA_30509_Post_translation_PSTA_sec_SEC61SEC63C_complex | KLMA 30509 translocate 2 -> KLMA 30509 translocate 3 | cytoplasm | - | - | -
KLMA_30523 folding into c | KLMA 30523 peptide -> KLMA 30523 folding | cytoplasm | - | - | -
KLMA_30523 Misfolding | KLMA 30523 folding -> KLMA 30523 misfolding | cytoplasm | - | - | -
KLMA_30523 Misfolding | KLMA 30523 misfolding -> KLMA 30523 subunit | cytoplasm | - | - | -
r_KLMA_30523_subunit_degradation | 243 ATP + 243 H2O + KLMA 30523 subunit -> 243 H+ + 243 ADP + 243 phosphate + 13 L-glycine + 9 L-serine + 11 L-glutamate + 7 L-glutamine + 13 L-aspartate + 8 L-alanine + 9 L-asparagine + 7 L-arginine + 14 L-threonine + 2 L-cysteine + 2 L-tryptophan + 4 L-methionine + 15 L-leucine + 11 L-valine + 16 L-isoleucine + 11 L-lysine + 17 L-proline + 3 L-histidine + 7 L-phenylalanine + 9 L-tyrosine | cytoplasm | - | - | -
KLMA_30526 folding into c | KLMA 30526 peptide -> KLMA 30526 folding | cytoplasm | - | - | -
KLMA_30526 Misfolding | KLMA 30526 folding -> KLMA 30526 misfolding | cytoplasm | - | - | -
KLMA_30526 Misfolding | KLMA 30526 misfolding -> KLMA 30526 subunit | cytoplasm | - | - | -
r_KLMA_30526_subunit_degradation | 425 ATP + 425 H2O + KLMA 30526 subunit -> 425 H+ + 425 ADP + 425 phosphate + 24 L-glycine + 24 L-serine + 28 L-glutamate + 7 L-glutamine + 23 L-aspartate + 17 L-alanine + 7 L-asparagine + 20 L-arginine + 19 L-threonine + 9 L-cysteine + 2 L-tryptophan + 6 L-methionine + 38 L-leucine + 20 L-valine + 30 L-isoleucine + 24 L-lysine + 14 L-proline + 4 L-histidine + 8 L-phenylalanine + 4 L-tyrosine | cytoplasm | - | - | -
KLMA_30539 signal peptide recognition | KLMA 30539 peptide -> KLMA 30539 translocate 1 | cytoplasm | - | - | -
KLMA_30539 signal peptide recognition | KLMA 30539 translocate 1 -> KLMA 30539 translocate 2 | cytoplasm | - | - | -
Biding of KLMA_30539-SRPC-SRC to the translocator SEC61C SRCPC and SRC dissociation | 2 H2O + 2 GTP + KLMA 30539 translocate 2 -> H+ + 2 phosphate + 2 GDP + KLMA 30539 translocate 3 | cytoplasm | - | - | -
Biding of KLMA_30539-SRPC-SRC to the translocator SEC61C alternative SRCPC and SRC dissociation | 2 H2O + 2 GTP + KLMA 30539 translocate 2 -> H+ + 2 phosphate + 2 GDP + KLMA 30539 translocate 3 | cytoplasm | - | - | -
KLMA_30545 signal peptide recognition | KLMA 30545 peptide -> KLMA 30545 translocate 1 | cytoplasm | - | - | -
KLMA_30545 signal peptide recognition | KLMA 30545 translocate 1 -> KLMA 30545 translocate 2 | cytoplasm | - | - | -
Biding of KLMA_30545-SRPC-SRC to the translocator SEC61C SRCPC and SRC dissociation | 2 H2O + 2 GTP + KLMA 30545 translocate 2 -> H+ + 2 phosphate + 2 GDP + KLMA 30545 translocate 3 | cytoplasm | - | - | -
Biding of KLMA_30545-SRPC-SRC to the translocator SEC61C alternative SRCPC and SRC dissociation | 2 H2O + 2 GTP + KLMA 30545 translocate 2 -> H+ + 2 phosphate + 2 GDP + KLMA 30545 translocate 3 | cytoplasm | - | - | -
KLMA_30556 folding into c | KLMA 30556 peptide -> KLMA 30556 folding | cytoplasm | - | - | -
KLMA_30556 Misfolding | KLMA 30556 folding -> KLMA 30556 misfolding | cytoplasm | - | - | -
KLMA_30556 Misfolding | KLMA 30556 misfolding -> KLMA 30556 subunit | cytoplasm | - | - | -
r_KLMA_30556_subunit_degradation | 737 ATP + 737 H2O + KLMA 30556 subunit -> 737 H+ + 737 ADP + 737 phosphate + 35 L-glycine + 33 L-serine + 38 L-glutamate + 21 L-glutamine + 33 L-aspartate + 27 L-alanine + 37 L-asparagine + 21 L-arginine + 25 L-threonine + 8 L-cysteine + 10 L-tryptophan + 14 L-methionine + 56 L-leucine + 34 L-valine + 38 L-isoleucine + 44 L-lysine + 27 L-proline + 18 L-histidine + 29 L-phenylalanine + 20 L-tyrosine | cytoplasm | - | - | -
KLMA_30557 folding into c | KLMA 30557 peptide -> KLMA 30557 folding | cytoplasm | - | - | -
KLMA_30557 Misfolding | KLMA 30557 folding -> KLMA 30557 misfolding | cytoplasm | - | - | -
KLMA_30557 Misfolding | KLMA 30557 misfolding -> KLMA 30557 subunit | cytoplasm | - | - | -
r_KLMA_30557_subunit_degradation | 471 ATP + 471 H2O + KLMA 30557 subunit -> 471 H+ + 471 ADP + 471 phosphate + 12 L-glycine + 26 L-serine + 28 L-glutamate + 14 L-glutamine + 27 L-aspartate + 10 L-alanine + 18 L-asparagine + 10 L-arginine + 22 L-threonine + 13 L-cysteine + 6 L-tryptophan + 10 L-methionine + 29 L-leucine + 23 L-valine + 25 L-isoleucine + 29 L-lysine + 12 L-proline + 9 L-histidine + 24 L-phenylalanine + 17 L-tyrosine | cytoplasm | - | - | -
KLMA_30562 folding into c | KLMA 30562 peptide -> KLMA 30562 folding | cytoplasm | - | - | -
KLMA_30562 Misfolding | KLMA 30562 folding -> KLMA 30562 misfolding | cytoplasm | - | - | -
KLMA_30562 Misfolding | KLMA 30562 misfolding -> KLMA 30562 subunit | cytoplasm | - | - | -
r_KLMA_30562_subunit_degradation | 384 ATP + 384 H2O + KLMA 30562 subunit -> 384 H+ + 384 ADP + 384 phosphate + 17 L-glycine + 18 L-serine + 29 L-glutamate + 10 L-glutamine + 16 L-aspartate + 7 L-alanine + 11 L-asparagine + 5 L-arginine + 18 L-threonine + L-cysteine + 8 L-tryptophan + 5 L-methionine + 34 L-leucine + 26 L-valine + 13 L-isoleucine + 27 L-lysine + 19 L-proline + 12 L-histidine + 12 L-phenylalanine + 9 L-tyrosine | cytoplasm | - | - | -
KLMA_30577 folding into c | KLMA 30577 peptide -> KLMA 30577 folding | cytoplasm | - | - | -
KLMA_30577 Misfolding | KLMA 30577 folding -> KLMA 30577 misfolding | cytoplasm | - | - | -
KLMA_30577 Misfolding | KLMA 30577 misfolding -> KLMA 30577 subunit | cytoplasm | - | - | -
r_KLMA_30577_subunit_degradation | 439 ATP + 439 H2O + KLMA 30577 subunit -> 439 H+ + 439 ADP + 439 phosphate + 14 L-glycine + 16 L-serine + 25 L-glutamate + 13 L-glutamine + 22 L-aspartate + 21 L-alanine + 21 L-asparagine + 19 L-arginine + 17 L-threonine + 6 L-cysteine + 5 L-tryptophan + 5 L-methionine + 30 L-leucine + 24 L-valine + 20 L-isoleucine + 21 L-lysine + 21 L-proline + 11 L-histidine + 14 L-phenylalanine + 14 L-tyrosine | cytoplasm | - | - | -
KLMA_30583_Post_translation_PSTA_sec_RAC_complex | KLMA 30583 peptide -> KLMA 30583 translocate 1 | cytoplasm | - | - | -
KLMA_30583_Post_translation_PSTA_sec_Ssa1_Ydj1_Snl1_complex | ATP + H2O + KLMA 30583 translocate 1 -> H+ + ADP + phosphate + KLMA 30583 translocate 2 | cytoplasm | - | - | -
KLMA_30583_Post_translation_PSTA_sec_SEC61SEC63C_complex | KLMA 30583 translocate 2 -> KLMA 30583 translocate 3 | cytoplasm | - | - | -
KLMA_30588 folding into c | KLMA 30588 peptide -> KLMA 30588 folding | cytoplasm | - | - | -
KLMA_30588 Misfolding | KLMA 30588 folding -> KLMA 30588 misfolding | cytoplasm | - | - | -
KLMA_30588 Misfolding | KLMA 30588 misfolding -> KLMA 30588 subunit | cytoplasm | - | - | -
r_KLMA_30588_subunit_degradation | 696 ATP + 696 H2O + KLMA 30588 subunit -> 696 H+ + 696 ADP + 696 phosphate + 22 L-glycine + 45 L-serine + 26 L-glutamate + 13 L-glutamine + 35 L-aspartate + 24 L-alanine + 31 L-asparagine + 15 L-arginine + 29 L-threonine + 17 L-cysteine + 9 L-tryptophan + 13 L-methionine + 72 L-leucine + 31 L-valine + 30 L-isoleucine + 33 L-lysine + 29 L-proline + 17 L-histidine + 24 L-phenylalanine + 22 L-tyrosine | cytoplasm | - | - | -
KLMA_30595_Post_translation_PSTA_sec_RAC_complex | KLMA 30595 peptide -> KLMA 30595 translocate 1 | cytoplasm | - | - | -
KLMA_30595_Post_translation_PSTA_sec_Ssa1_Ydj1_Snl1_complex | ATP + H2O + KLMA 30595 translocate 1 -> H+ + ADP + phosphate + KLMA 30595 translocate 2 | cytoplasm | - | - | -
KLMA_30595_Post_translation_PSTA_sec_SEC61SEC63C_complex | KLMA 30595 translocate 2 -> KLMA 30595 translocate 3 | cytoplasm | - | - | -
KLMA_30601_Post_translation_PSTA_sec_RAC_complex | KLMA 30601 peptide -> KLMA 30601 translocate 1 | cytoplasm | - | - | -
KLMA_30601_Post_translation_PSTA_sec_Ssa1_Ydj1_Snl1_complex | ATP + H2O + KLMA 30601 translocate 1 -> H+ + ADP + phosphate + KLMA 30601 translocate 2 | cytoplasm | - | - | -
KLMA_30601_Post_translation_PSTA_sec_SEC61SEC63C_complex | KLMA 30601 translocate 2 -> KLMA 30601 translocate 3 | cytoplasm | - | - | -
KLMA_30602 folding into c | KLMA 30602 peptide -> KLMA 30602 folding | cytoplasm | - | - | -
KLMA_30602 Misfolding | KLMA 30602 folding -> KLMA 30602 misfolding | cytoplasm | - | - | -
KLMA_30602 Misfolding | KLMA 30602 misfolding -> KLMA 30602 subunit | cytoplasm | - | - | -
r_KLMA_30602_subunit_degradation | 919 ATP + 919 H2O + KLMA 30602 subunit -> 919 H+ + 919 ADP + 919 phosphate + 48 L-glycine + 48 L-serine + 44 L-glutamate + 21 L-glutamine + 43 L-aspartate + 56 L-alanine + 22 L-asparagine + 27 L-arginine + 50 L-threonine + 7 L-cysteine + 11 L-tryptophan + 10 L-methionine + 62 L-leucine + 55 L-valine + 37 L-isoleucine + 48 L-lysine + 41 L-proline + 16 L-histidine + 29 L-phenylalanine + 33 L-tyrosine | cytoplasm | - | - | -
KLMA_30607_Post_translation_PSTA_sec_RAC_complex | KLMA 30607 peptide -> KLMA 30607 translocate 1 | cytoplasm | - | - | -
KLMA_30607_Post_translation_PSTA_sec_Ssa1_Ydj1_Snl1_complex | ATP + H2O + KLMA 30607 translocate 1 -> H+ + ADP + phosphate + KLMA 30607 translocate 2 | cytoplasm | - | - | -
KLMA_30607_Post_translation_PSTA_sec_SEC61SEC63C_complex | KLMA 30607 translocate 2 -> KLMA 30607 translocate 3 | cytoplasm | - | - | -
KLMA_30617 signal peptide recognition | KLMA 30617 peptide -> KLMA 30617 translocate 1 | cytoplasm | - | - | -
KLMA_30617 signal peptide recognition | KLMA 30617 translocate 1 -> KLMA 30617 translocate 2 | cytoplasm | - | - | -
Biding of KLMA_30617-SRPC-SRC to the translocator SEC61C SRCPC and SRC dissociation | 2 H2O + 2 GTP + KLMA 30617 translocate 2 -> H+ + 2 phosphate + 2 GDP + KLMA 30617 translocate 3 | cytoplasm | - | - | -
Biding of KLMA_30617-SRPC-SRC to the translocator SEC61C alternative SRCPC and SRC dissociation | 2 H2O + 2 GTP + KLMA 30617 translocate 2 -> H+ + 2 phosphate + 2 GDP + KLMA 30617 translocate 3 | cytoplasm | - | - | -
KLMA_30634 folding into c | KLMA 30634 peptide -> KLMA 30634 folding | cytoplasm | - | - | -
KLMA_30634 Misfolding | KLMA 30634 folding -> KLMA 30634 misfolding | cytoplasm | - | - | -
KLMA_30634 Misfolding | KLMA 30634 misfolding -> KLMA 30634 subunit | cytoplasm | - | - | -
r_KLMA_30634_subunit_degradation | 434 ATP + 434 H2O + KLMA 30634 subunit -> 434 H+ + 434 ADP + 434 phosphate + 19 L-glycine + 23 L-serine + 28 L-glutamate + 11 L-glutamine + 21 L-aspartate + 40 L-alanine + 10 L-asparagine + 8 L-arginine + 20 L-threonine + 2 L-tryptophan + 5 L-methionine + 28 L-leucine + 26 L-valine + 24 L-isoleucine + 32 L-lysine + 10 L-proline + 4 L-histidine + 14 L-phenylalanine + 10 L-tyrosine | cytoplasm | - | - | -
KLMA_30641 folding into c | KLMA 30641 peptide -> KLMA 30641 folding | cytoplasm | - | - | -
KLMA_30641 Misfolding | KLMA 30641 folding -> KLMA 30641 misfolding | cytoplasm | - | - | -
KLMA_30641 Misfolding | KLMA 30641 misfolding -> KLMA 30641 subunit | cytoplasm | - | - | -
r_KLMA_30641_subunit_degradation | 377 ATP + 377 H2O + KLMA 30641 subunit -> 377 H+ + 377 ADP + 377 phosphate + 17 L-glycine + 20 L-serine + 23 L-glutamate + 5 L-glutamine + 12 L-aspartate + 28 L-alanine + 14 L-asparagine + 12 L-arginine + 15 L-threonine + 3 L-cysteine + 2 L-tryptophan + 6 L-methionine + 24 L-leucine + 19 L-valine + 24 L-isoleucine + 20 L-lysine + 17 L-proline + 6 L-histidine + 14 L-phenylalanine + 10 L-tyrosine | cytoplasm | - | - | -
KLMA_30643 folding into c | KLMA 30643 peptide -> KLMA 30643 folding | cytoplasm | - | - | -
KLMA_30643 Misfolding | KLMA 30643 folding -> KLMA 30643 misfolding | cytoplasm | - | - | -
KLMA_30643 Misfolding | KLMA 30643 misfolding -> KLMA 30643 subunit | cytoplasm | - | - | -
r_KLMA_30643_subunit_degradation | 548 ATP + 548 H2O + KLMA 30643 subunit -> 548 H+ + 548 ADP + 548 phosphate + 29 L-glycine + 29 L-serine + 36 L-glutamate + 21 L-glutamine + 27 L-aspartate + 23 L-alanine + 14 L-asparagine + 22 L-arginine + 17 L-threonine + 7 L-cysteine + 5 L-tryptophan + 8 L-methionine + 40 L-leucine + 24 L-valine + 35 L-isoleucine + 29 L-lysine + 17 L-proline + 4 L-histidine + 21 L-phenylalanine + 15 L-tyrosine | cytoplasm | - | - | -
KLMA_30650 folding into c | KLMA 30650 peptide -> KLMA 30650 folding | cytoplasm | - | - | -
KLMA_30650 Misfolding | KLMA 30650 folding -> KLMA 30650 misfolding | cytoplasm | - | - | -
KLMA_30650 Misfolding | KLMA 30650 misfolding -> KLMA 30650 subunit | cytoplasm | - | - | -
r_KLMA_30650_subunit_degradation | 279 ATP + 279 H2O + KLMA 30650 subunit -> 279 H+ + 279 ADP + 279 phosphate + 13 L-glycine + 13 L-serine + 17 L-glutamate + 7 L-glutamine + 12 L-aspartate + 21 L-alanine + 7 L-asparagine + 8 L-arginine + 10 L-threonine + 4 L-cysteine + 2 L-tryptophan + 4 L-methionine + 25 L-leucine + 13 L-valine + 18 L-isoleucine + 18 L-lysine + 11 L-proline + 5 L-histidine + 3 L-phenylalanine + 5 L-tyrosine | cytoplasm | - | - | -
KLMA_30671 folding into c | KLMA 30671 peptide -> KLMA 30671 folding | cytoplasm | - | - | -
KLMA_30671 Misfolding | KLMA 30671 folding -> KLMA 30671 misfolding | cytoplasm | - | - | -
KLMA_30671 Misfolding | KLMA 30671 misfolding -> KLMA 30671 subunit | cytoplasm | - | - | -
r_KLMA_30671_subunit_degradation | 487 ATP + 487 H2O + KLMA 30671 subunit -> 487 H+ + 487 ADP + 487 phosphate + 29 L-glycine + 26 L-serine + 33 L-glutamate + 8 L-glutamine + 23 L-aspartate + 36 L-alanine + 14 L-asparagine + 17 L-arginine + 19 L-threonine + 3 L-cysteine + 5 L-tryptophan + 11 L-methionine + 26 L-leucine + 24 L-valine + 13 L-isoleucine + 27 L-lysine + 12 L-proline + 11 L-histidine + 19 L-phenylalanine + 20 L-tyrosine | cytoplasm | - | - | -
KLMA_30687 folding into c | KLMA 30687 peptide -> KLMA 30687 folding | cytoplasm | - | - | -
KLMA_30687 Misfolding | KLMA 30687 folding -> KLMA 30687 misfolding | cytoplasm | - | - | -
KLMA_30687 Misfolding | KLMA 30687 misfolding -> KLMA 30687 subunit | cytoplasm | - | - | -
r_KLMA_30687_subunit_degradation | 583 ATP + 583 H2O + KLMA 30687 subunit -> 583 H+ + 583 ADP + 583 phosphate + 33 L-glycine + 20 L-serine + 31 L-glutamate + 13 L-glutamine + 27 L-aspartate + 51 L-alanine + 16 L-asparagine + 13 L-arginine + 24 L-threonine + 11 L-cysteine + 4 L-tryptophan + 11 L-methionine + 42 L-leucine + 33 L-valine + 30 L-isoleucine + 32 L-lysine + 12 L-proline + 15 L-histidine + 18 L-phenylalanine + 14 L-tyrosine | cytoplasm | - | - | -
KLMA_30697 folding into c | KLMA 30697 peptide -> KLMA 30697 folding | cytoplasm | - | - | -
KLMA_30697 Misfolding | KLMA 30697 folding -> KLMA 30697 misfolding | cytoplasm | - | - | -
KLMA_30697 Misfolding | KLMA 30697 misfolding -> KLMA 30697 subunit | cytoplasm | - | - | -
r_KLMA_30697_subunit_degradation | 1030 ATP + 1030 H2O + KLMA 30697 subunit -> 1030 H+ + 1030 ADP + 1030 phosphate + 79 L-glycine + 43 L-serine + 52 L-glutamate + 24 L-glutamine + 45 L-aspartate + 67 L-alanine + 38 L-asparagine + 16 L-arginine + 46 L-threonine + 6 L-cysteine + 5 L-tryptophan + 14 L-methionine + 72 L-leucine + 72 L-valine + 53 L-isoleucine + 60 L-lysine + 40 L-proline + 12 L-histidine + 29 L-phenylalanine + 21 L-tyrosine | cytoplasm | - | - | -
KLMA_30705 folding into c | KLMA 30705 peptide -> KLMA 30705 folding | cytoplasm | - | - | -
KLMA_30705 Misfolding | KLMA 30705 folding -> KLMA 30705 misfolding | cytoplasm | - | - | -
KLMA_30705 Misfolding | KLMA 30705 misfolding -> KLMA 30705 subunit | cytoplasm | - | - | -
r_KLMA_30705_subunit_degradation | 497 ATP + 497 H2O + KLMA 30705 subunit -> 497 H+ + 497 ADP + 497 phosphate + 18 L-glycine + 30 L-serine + 22 L-glutamate + 11 L-glutamine + 26 L-aspartate + 22 L-alanine + 20 L-asparagine + 21 L-arginine + 17 L-threonine + 14 L-cysteine + 5 L-tryptophan + 6 L-methionine + 35 L-leucine + 24 L-valine + 29 L-isoleucine + 33 L-lysine + 13 L-proline + 7 L-histidine + 18 L-phenylalanine + 13 L-tyrosine | cytoplasm | - | - | -
KLMA_30709 folding into c | KLMA 30709 peptide -> KLMA 30709 folding | cytoplasm | - | - | -
KLMA_30709 Misfolding | KLMA 30709 folding -> KLMA 30709 misfolding | cytoplasm | - | - | -
KLMA_30709 Misfolding | KLMA 30709 misfolding -> KLMA 30709 subunit | cytoplasm | - | - | -
r_KLMA_30709_subunit_degradation | 917 ATP + 917 H2O + KLMA 30709 subunit -> 917 H+ + 917 ADP + 917 phosphate + 36 L-glycine + 34 L-serine + 57 L-glutamate + 18 L-glutamine + 49 L-aspartate + 48 L-alanine + 37 L-asparagine + 35 L-arginine + 34 L-threonine + 6 L-cysteine + 12 L-tryptophan + 13 L-methionine + 64 L-leucine + 49 L-valine + 47 L-isoleucine + 67 L-lysine + 30 L-proline + 16 L-histidine + 29 L-phenylalanine + 26 L-tyrosine | cytoplasm | - | - | -
KLMA_30719 folding into c | KLMA 30719 peptide -> KLMA 30719 folding | cytoplasm | - | - | -
KLMA_30719 Misfolding | KLMA 30719 folding -> KLMA 30719 misfolding | cytoplasm | - | - | -
KLMA_30719 Misfolding | KLMA 30719 misfolding -> KLMA 30719 subunit | cytoplasm | - | - | -
r_KLMA_30719_subunit_degradation | 705 ATP + 705 H2O + KLMA 30719 subunit -> 705 H+ + 705 ADP + 705 phosphate + 37 L-glycine + 38 L-serine + 43 L-glutamate + 11 L-glutamine + 24 L-aspartate + 45 L-alanine + 27 L-asparagine + 24 L-arginine + 39 L-threonine + 10 L-cysteine + 9 L-tryptophan + 15 L-methionine + 42 L-leucine + 30 L-valine + 34 L-isoleucine + 30 L-lysine + 30 L-proline + 15 L-histidine + 19 L-phenylalanine + 22 L-tyrosine | cytoplasm | - | - | -
KLMA_30726 folding into c | KLMA 30726 peptide -> KLMA 30726 folding | cytoplasm | - | - | -
KLMA_30726 Misfolding | KLMA 30726 folding -> KLMA 30726 misfolding | cytoplasm | - | - | -
KLMA_30726 Misfolding | KLMA 30726 misfolding -> KLMA 30726 subunit | cytoplasm | - | - | -
r_KLMA_30726_subunit_degradation | 275 ATP + 275 H2O + KLMA 30726 subunit -> 275 H+ + 275 ADP + 275 phosphate + 11 L-glycine + 17 L-serine + 14 L-glutamate + 8 L-glutamine + 9 L-aspartate + 15 L-alanine + 15 L-asparagine + 8 L-arginine + 11 L-threonine + 6 L-cysteine + 2 L-tryptophan + 2 L-methionine + 19 L-leucine + 19 L-valine + 20 L-isoleucine + 10 L-lysine + 6 L-proline + 3 L-histidine + 13 L-phenylalanine + 5 L-tyrosine | cytoplasm | - | - | -
KLMA_30728_Post_translation_PSTA_sec_RAC_complex | KLMA 30728 peptide -> KLMA 30728 translocate 1 | cytoplasm | - | - | -
KLMA_30728_Post_translation_PSTA_sec_Ssa1_Ydj1_Snl1_complex | ATP + H2O + KLMA 30728 translocate 1 -> H+ + ADP + phosphate + KLMA 30728 translocate 2 | cytoplasm | - | - | -
KLMA_30728_Post_translation_PSTA_sec_SEC61SEC63C_complex | KLMA 30728 translocate 2 -> KLMA 30728 translocate 3 | cytoplasm | - | - | -
KLMA_40003 signal peptide recognition | KLMA 40003 peptide -> KLMA 40003 translocate 1 | cytoplasm | - | - | -
KLMA_40003 signal peptide recognition | KLMA 40003 translocate 1 -> KLMA 40003 translocate 2 | cytoplasm | - | - | -
Biding of KLMA_40003-SRPC-SRC to the translocator SEC61C SRCPC and SRC dissociation | 2 H2O + 2 GTP + KLMA 40003 translocate 2 -> H+ + 2 phosphate + 2 GDP + KLMA 40003 translocate 3 | cytoplasm | - | - | -
Biding of KLMA_40003-SRPC-SRC to the translocator SEC61C alternative SRCPC and SRC dissociation | 2 H2O + 2 GTP + KLMA 40003 translocate 2 -> H+ + 2 phosphate + 2 GDP + KLMA 40003 translocate 3 | cytoplasm | - | - | -
KLMA_40006_Post_translation_PSTA_sec_RAC_complex | KLMA 40006 peptide -> KLMA 40006 translocate 1 | cytoplasm | - | - | -
KLMA_40006_Post_translation_PSTA_sec_Ssa1_Ydj1_Snl1_complex | ATP + H2O + KLMA 40006 translocate 1 -> H+ + ADP + phosphate + KLMA 40006 translocate 2 | cytoplasm | - | - | -
KLMA_40006_Post_translation_PSTA_sec_SEC61SEC63C_complex | KLMA 40006 translocate 2 -> KLMA 40006 translocate 3 | cytoplasm | - | - | -
KLMA_40007 folding into c | KLMA 40007 peptide -> KLMA 40007 folding | cytoplasm | - | - | -
KLMA_40007 Misfolding | KLMA 40007 folding -> KLMA 40007 misfolding | cytoplasm | - | - | -
KLMA_40007 Misfolding | KLMA 40007 misfolding -> KLMA 40007 subunit | cytoplasm | - | - | -
r_KLMA_40007_subunit_degradation | 1671 ATP + 1671 H2O + KLMA 40007 subunit -> 1671 H+ + 1671 ADP + 1671 phosphate + 117 L-glycine + 104 L-serine + 80 L-glutamate + 33 L-glutamine + 80 L-aspartate + 74 L-alanine + 65 L-asparagine + 56 L-arginine + 87 L-threonine + 18 L-cysteine + 5 L-tryptophan + 28 L-methionine + 112 L-leucine + 84 L-valine + 101 L-isoleucine + 77 L-lysine + 58 L-proline + 24 L-histidine + 55 L-phenylalanine + 29 L-tyrosine | cytoplasm | - | - | -